KBase model GCF_000012765.1: Pentose phosphate pathway
Organism: Mycoplasma capricolum subsp. capricolum ATCC 27343
6 reactions and 7 genes.
The model file names no subsystems; reactions are grouped by the subsystem or pathway that their identifiers have in BiGG, VMH, KEGG or MetaCyc, so a group may be only a fragment of its pathway.

reaction | equation | compartment | EC | gene rule | PMID
rxn00784_c0: 2-deoxy-D-ribose-5-phosphate acetaldehyde-lyase (D-glyceraldehyde-3-phosphate-forming) | deoxyribose-5-phosphate ⇌ Acetaldehyde + Glyceraldehyde3-phosphate | cytosol | 4.1.2.4 | deoC [MCAP_RS03790] | -
rxn01200_c0: Sedoheptulose-7-phosphate:D-glyceraldehyde-3-phosphate glycolaldehyde transferase | Glyceraldehyde3-phosphate + Sedoheptulose7-phosphate ⇌ ribose-5-phosphate + D-Xylulose5-phosphate | cytosol | 2.2.1.1 | tkt [MCAP_RS03075] | -
rxn00777_c0: D-ribose-5-phosphate aldose-ketose-isomerase | ribose-5-phosphate ⇌ D-Ribulose5-phosphate | cytosol | 5.3.1.6 | rpiB [MCAP_RS00390] | -
rxn01116_c0: D-Ribulose-5-phosphate 3-epimerase | D-Ribulose5-phosphate ⇌ D-Xylulose5-phosphate | cytosol | 5.1.3.1 | MCAP_RS02965 and rpe [MCAP_RS01320] | -
rxn00770_c0: ATP:D-ribose-5-phosphate diphosphotransferase | ATP + ribose-5-phosphate ⇌ AMP + H+ + PRPP | cytosol | 2.7.6.1 | MCAP_RS00530 | -
rxn01115_c0: 6-Phospho-D-gluconate:NADP+ 2-oxidoreductase (decarboxylating) | NADP + 6-Phospho-D-gluconate → NADPH + CO2 + D-Ribulose5-phosphate | cytosol | 1.1.1.351, 1.1.1.44 | gnd [MCAP_RS02325] | -

Genes: rpiB, MCAP_RS02965, rpe, deoC, MCAP_RS00530, gnd, tkt